One subsystem of 161.90 (emmamglass/Bacterial_Pathogens_GENRE_Database), a genome-scale metabolic model of Treponema pallidum subsp. pallidum: 3 reactions and 1 gene.
The model file names no subsystems; reactions are grouped by the subsystem or pathway that their identifiers have in BiGG, VMH, KEGG or MetaCyc, so a group may be only a fragment of its pathway.
Identifiers like pla:Plav_0286 are KEGG genes, often of other species, which seem to stand in for this genome's matching genes.

reaction | equation | compartment | EC | gene rule | PMID
L-Arogenate hydro-lyase (decarboxylating) | Pretyrosine + H+ => H2O + CO2 + L-Phenylalanine | cytosol | 4.2.1.51, 4.2.1.91 | pla:Plav_0286 | -
Chorismate pyruvatemutase | Chorismate => Prephenate | cytosol | 5.4.99.5 | - | -
Prephenate Dehydratase | Prephenate + H+ => H2O + CO2 + Phenylpyruvate | cytosol | 4.2.1.51, 4.2.1.91 | pla:Plav_0286 | -

Subsystem: Phenylalanine, tyrosine and tryptophan biosynthesis